One subsystem of Citrobacter sp. 30_2 (cgj-tang/MAMBO_MCMC_run), a genome-scale metabolic model of Citrobacter sp.: 21 reactions and 22 genes.
The model file names no subsystems; reactions are grouped by the subsystem or pathway that their identifiers have in BiGG, VMH, KEGG or MetaCyc, so a group may be only a fragment of its pathway.

- Dodecanoyl-ACP (n-C12:0ACP) + KDO(2)-lipid IV(A) -> acyl carrier protein + KDO(2)-lipid IV(A) with laurate in the cytosol. Endotoxin Synthesis (lauroyl transferase) (EC 2.3.1.-), encoded by 0000000.0.peg.1659 [g451] or 0000000.0.peg.776 [g452].
- (R)-3-Hydroxytetradecanoyl-[acyl-carrier protein] + UDP-N-acetyl-alpha-D-glucosamine(2-) <-> acyl carrier protein + UDP-3-O-(3-hydroxytetradecanoyl)-N-acetylglucosamine in the cytosol. UDP-N-acetylglucosamine acyltransferase (EC 2.3.1.129), encoded by 0000000.0.peg.3498 [g1204].
- Water + UDP-3-O-(3-hydroxytetradecanoyl)-N-acetylglucosamine -> acetate + UDP-3-O-(3-hydroxytetradecanoyl)-D-glucosamine in the cytosol. UDP-3-O-acetylglucosamine deacetylase (EC 3.5.1.108), encoded by 0000000.0.peg.3407 [g1214].
- (R)-3-Hydroxytetradecanoyl-[acyl-carrier protein] + UDP-3-O-(3-hydroxytetradecanoyl)-D-glucosamine -> acyl carrier protein + proton + UDP-2,3-bis(3-hydroxytetradecanoyl)glucosamine in the cytosol. UDP-3-O-(3-hydroxymyristoyl)glucosamine acyltransferase (EC 2.3.1.191), encoded by 0000000.0.peg.3496 [g1198].
- 2,3-Bis(3-hydroxytetradecanoyl)-beta-D-glucosaminyl 1-phosphate + UDP-2,3-bis(3-hydroxytetradecanoyl)glucosamine -> proton + Lipid A Disaccharide + UDP in the cytosol. Lipid A disaccaride synthase (EC 2.4.1.182), encoded by 0000000.0.peg.3499 [g755].
- ATP + Lipid A Disaccharide -> ADP + proton + 2,3,23-Tetrakis(beta-hydroxymyristoyl)-D-glucosaminyl-1,6-beta-D-glucosamine 1,4-bisphosphate in the cytosol. Tetraacyldisaccharide 4kinase (EC 2.7.1.130), encoded by 0000000.0.peg.1550 [g1134].
- CMP-3-deoxy-D-manno-octulosonate + 2,3,23-Tetrakis(beta-hydroxymyristoyl)-D-glucosaminyl-1,6-beta-D-glucosamine 1,4-bisphosphate -> CMP + proton + KDO-lipid IV(A) in the cytosol. 3-deoxy-D-manno-octulosonic acid transferase (EC 2.4.99.12), encoded by 0000000.0.peg.3839 [g277].
- Water + UDP-2,3-bis(3-hydroxytetradecanoyl)glucosamine -> 2 proton + 2,3-Bis(3-hydroxytetradecanoyl)-beta-D-glucosaminyl 1-phosphate + UMP in the cytosol. UDP-sugar hydrolase (EC 3.6.1.45), encoded by 0000000.0.peg.1168 [g1229].
- KDO(2)-lipid IV(A) with laurate + Myristoyl-ACP (n-C14:0ACP) -> acyl carrier protein + KDO(2)-lipid (A) in the cytosol. Endotoxin Synthesis (myristoyl transferase) (EC 2.3.1.-), encoded by 0000000.0.peg.283 [g453].
- ADP-L-glycero-D-manno-heptose + KDO(2)-lipid (A) -> ADP + proton + heptosyl-kdo2-lipidA in the cytosol. heptosyltransferase I (LPS core synthesis) (EC 2.4.1.-), encoded by 0000000.0.peg.3832 [g667].
- ADP-L-glycero-D-manno-heptose + heptosyl-kdo2-lipidA -> ADP + proton + heptosyl-heptosyl-kdo2-lipidA in the cytosol. heptosyltransferase II (LPS core synthesis) (EC 2.4.1.-), encoded by 0000000.0.peg.3831 [g668] and 0000000.0.peg.3833 [g669].
- ATP + heptosyl-heptosyl-kdo2-lipidA -> ADP + proton + phospho-heptosyl-heptosyl-kdo2-lipidA in the cytosol. LPS heptose kinase I (LPS core synthesis) (EC 2.7.1.166), encoded by 0000000.0.peg.3836 [g665].
- ADP-L-glycero-D-manno-heptose + phospho-heptosyl-heptosyl-kdo2-lipidA -> ADP + proton + heptosyl-phospho-heptosyl-heptosyl-kdo2-lipidA in the cytosol. heptosyltransferase III (LPS core synthesis) (EC 2.4.1.-), encoded by 0000000.0.peg.3838 [g670].
- ATP + heptosyl-phospho-heptosyl-heptosyl-kdo2-lipidA -> ADP + proton + phospho-heptosyl-phospho-heptosyl-heptosyl-kdo2-lipidA in the cytosol. LPS heptose kinase II (LPS core synthesis) (EC 2.7.1.167), encoded by 0000000.0.peg.3827 [g666].
- inner core oligosaccharide lipid A (E coli) + UDPglucose -> glucosyl-inner core oligosaccharide lipid A + proton + UDP in the cytosol. glucosyltransferase I (LPS core synthesis) (EC 2.4.1.-), encoded by 0000000.0.peg.3837 [g592].
- ATP + D-Glycero-D-manno-heptose 7-phosphate -> ADP + D-Glycero-D-manno-heptose 1,7-bisphosphate + proton in the cytosol. D-glycero-D-manno-heptose 7-phosphate kinase (EC 2.7.1.167, 2.7.7.70), encoded by 0000000.0.peg.2855 [g636].
- D-Glycero-D-manno-heptose 1,7-bisphosphate + Water -> D-Glycero-D-manno-heptose 1-phosphate + hydrogenphosphate in the cytosol. D-glycero-D-manno-heptose 1,7-bisphosphate phosphatase (EC 3.1.3.82, 3.1.3.83), encoded by 0000000.0.peg.3517 [g637].
- ATP + D-Glycero-D-manno-heptose 1-phosphate + proton -> ADP-D-glycero-D-manno-heptose + Diphosphate in the cytosol. D-glycero-D-manno-hepose 1-phosphate adenyltransferase (EC 2.7.1.167, 2.7.7.70), encoded by 0000000.0.peg.2855 [g636].
- ADP-D-glycero-D-manno-heptose -> ADP-L-glycero-D-manno-heptose in the cytosol. ADP-D-glycero-D-manno-heptose epimerase (EC 5.1.3.20), encoded by 0000000.0.peg.3830 [g123].
- Water + 3-Deoxy-D-manno-octulosonate 8-phosphate -> 3-Deoxy-D-manno-2-octulosonate + hydrogenphosphate in the cytosol. 3-deoxy-manno-octulosonate-8-phosphatase (EC 3.1.3.45), encoded by 0000000.0.peg.3001 [g735].
- CTP + 3-Deoxy-D-manno-2-octulosonate -> CMP-3-deoxy-D-manno-octulosonate + Diphosphate in the cytosol. 3-deoxy-manno-octulosonate cytidylyltransferase (EC 2.7.7.38), encoded by 0000000.0.peg.1553 [g734].

Genes: 0000000.0.peg.3830, 0000000.0.peg.1659, 0000000.0.peg.776, 0000000.0.peg.283, 0000000.0.peg.3837, 0000000.0.peg.2855, 0000000.0.peg.3517, 0000000.0.peg.3836, 0000000.0.peg.3827, 0000000.0.peg.3832, 0000000.0.peg.3831, 0000000.0.peg.3833, 0000000.0.peg.3838, 0000000.0.peg.1553, 0000000.0.peg.3001, 0000000.0.peg.3499, 0000000.0.peg.3839, 0000000.0.peg.1550, 0000000.0.peg.3496, 0000000.0.peg.3498, 0000000.0.peg.3407, 0000000.0.peg.1168

Subsystem: Lipopolysaccharide Biosynthesis / Recycling